lactose and galactose degradation I in an organism or community that the file does not name
Subsystem of F_prausnitzii_A2165 (cumbof/muODE), a genome-scale metabolic model of an organism or community that the file does not name. It holds 3 reactions and 4 genes.

- ATP + D-Tagatose 6-phosphate → H+ + ADP + D-Tagatose 1,6-biphosphate in the cytosol. ATP:D-tagatose-6-phosphate 1-phosphotransferase (EC 2.7.1.11), encoded by CP022479_1_1138 or CP022479_1_225.
- H2O + Lactose-6-phosphate → beta-D-Glucose + 6-Phospho-D-galactose in the cytosol. Lactose 6-phosphate 6-phosphogalactohydrolase (EC 3.2.1.85), encoded by CP022479_1_1251 or CP022479_1_2367.
- H2O + Lactose-6-phosphate → D-Glucose + 6-Phospho-D-galactose in the cytosol. 6-phospho-beta-galactosidase (EC 3.2.1.85), encoded by CP022479_1_1251 or CP022479_1_2367.